Aminosugar metabolism in Streptococcus mutans NLML1
Subsystem of AGORA2 Streptococcus mutans NLML1, a genome-scale metabolic model of Streptococcus mutans NLML1, version 2.01. It holds 14 reactions and 15 genes.

1. N-Acetylglucosamine Kinase, EC 2.7.1.59
   N-acetyl-D-glucosamine + ATP → N-acetyl-D-glucosamine 6-phosphate(2-) + ADP + H+  (cytosol)

2. Phosphoacetylglucosamine Mutase, EC 5.4.2.3
   N-acetyl-D-glucosamine 6-phosphate(2-) ⇌ N-Acetyl-D-glucosamine 1-phosphate  (cytosol)
   Genes: SMU89_RS00540 or WP_002301770.1

3. UDP-N-Acetylglucosamine Diphosphorylase, EC 2.7.7.23
   N-Acetyl-D-glucosamine 1-phosphate + H+ + UTP → Diphosphate + UDP-N-acetyl-alpha-D-glucosamine(2-)  (cytosol)
   Genes: 857114.3.901_5_4.peg

4. UDP-N-acetylglucosamine 2-epimerase, EC 5.1.3.14
   UDP-N-acetyl-alpha-D-glucosamine(2-) ⇌ UDP-N-acetyl-D-mannosamine  (cytosol)
   Genes: SMU89_RS08420 or WP_002267736.1

5. beta-1,4-N-acetylmannosaminyltransferase, EC 2.4.1.187
   UDP-N-acetyl-D-mannosamine + Undecaprenyl diphospho N-acetyl-glucosamine ⇌ N-Acetyl-beta-D-mannosaminyl-1,4-N-acetyl-D- glucosaminyldiphosphoundecaprenol + H+ + UDP  (cytosol)

6. UDP-N-acetyl-D-glucosamine 2-epimerase (Hydrolysis), EC 3.2.1.183, 5.1.3.14, 5.1.3.7
   H2O + UDP-N-acetyl-alpha-D-glucosamine(2-) ⇌ N-acetyl-D-mannosamine + H+ + UDP  (cytosol)
   Genes: WP_002267736.1 or SMU89_RS08420

7. N-acetylneuraminate synthase, EC 2.5.1.56, 4.1.3.19
   N-acetyl-D-mannosamine + H2O + Phosphoenolpyruvate → N-acetylneuraminate + phosphate  (cytosol)
   Genes: WP_002301727.1

8. UDP-N-Acetylglucosamine 4-Epimerase, EC 5.1.3.7
   UDP-N-acetyl-alpha-D-glucosamine(2-) ⇌ UDP-N-acetyl-D-galactosamine(2-)  (cytosol)
   Genes: SMU89_RS02500

9. UDP-N-acetylglucosamine 1-carboxyvinyltransferase (EC 2.5.1.7)
   Phosphoenolpyruvate + UDP-N-acetyl-alpha-D-glucosamine(2-) ⇌ phosphate + UDP-N-acetyl-3-O-(1-carboxyvinyl)-D-glucosamine  (cytosol)
   Genes: SMU89_RS01105 or WP_002301725.1 or murA [WP_002262937.1] or SMU89_RS03480

10. N-Acetylglucosamine-6-Phosphate Deacetylase, EC 3.5.1.25
   N-acetyl-D-glucosamine 6-phosphate(2-) + H2O → Acetate + D-Glucosamine 6-phosphate  (cytosol)
   Genes: WP_019315675.1 or SMU89_RS03250

11. Glucosamine-6-Phosphate Deaminase, EC 3.5.99.6
   D-Glucosamine 6-phosphate + H2O → D-Fructose 6-phosphate + Ammonium  (cytosol)
   Genes: SMU89_RS02995

12. Glutamine-Fructose-6-Phosphate Transaminase, EC 2.6.1.16
   D-Fructose 6-phosphate + L-glutamine → D-Glucosamine 6-phosphate + L-glutamate  (cytosol)
   Genes: 857114.3.102.peg

13. N-Acetylneuraminate 9-Phosphate Pyruvate-Lyase (Pyruvate-Phosphorylating), EC 2.5.1.57
   N-acetyl-D-mannosamine 6-phosphate(2-) + H2O + Phosphoenolpyruvate → N-Acetylneuraminate 9-phosphate + phosphate  (cytosol)
   Genes: WP_002301727.1

14. UDPglucosamine 4-epimerase
   UDP-glucosamine ⇌ UDP-galactosamine  (cytosol)
   Genes: SMU89_RS02500

Genes: SMU89_RS00540, WP_002301770.1, WP_002301727.1, WP_019315675.1, SMU89_RS03250, SMU89_RS02500, SMU89_RS02995, 857114.3.102.peg, SMU89_RS08420, WP_002267736.1, SMU89_RS01105, WP_002301725.1, murA, SMU89_RS03480, 857114.3.901_5_4.peg